Phosphonate and phosphinate metabolism in Bacteroides faecis
Subsystem of 674529.279 (emmamglass/ProbioticsAndWomensHealth), a genome-scale metabolic model of Bacteroides faecis. It holds 3 reactions and 3 genes.
The model file names no subsystems; reactions are grouped by the subsystem or pathway that their identifiers have in BiGG, VMH, KEGG or MetaCyc, so a group may be only a fragment of its pathway.
The model names genes by KEGG entries, such as bcac:CGC64_17835. These are probably homologs, not this organism's own genes.

- Ciliatine + Pyruvate ⇌ Phosphonoacetaldehyde + L-Alanine in the cytosol. (2-Aminoethyl)phosphonate:pyruvate aminotransferase (EC 2.6.1.37), encoded by bcac:CGC64_17835.
- Phosphonoacetaldehyde + H2O → Phosphate + H+ + Acetaldehyde in the cytosol. 2-Phosphonoacetaldehyde phosphonohydrolase (EC 3.11.1.1), encoded by boa:Bovatus_01971.
- Fosfonet + H2O → Phosphate + Acetate + H+ in the cytosol. Phosphonoacetate phosphonohydrolase (EC 3.11.1.2), encoded by sphx:E5675_16840.